One subsystem of HepG2_ecModel (SysBioChalmers/EnzymeConstrained_humanModels), a genome-scale metabolic model of an organism or community that the file does not name: 1276 reactions and 126 genes (part 4 of 6).
The model file names no subsystems; reactions are grouped by the subsystem or pathway that their identifiers have in BiGG, VMH, KEGG or MetaCyc, so a group may be only a fragment of its pathway.

reaction | equation | compartment | EC | gene rule | PMID
(reversible) | glycine [extracellular] + phenylalanine [cytosol] -> glycine [cytosol] + phenylalanine [extracellular] | several | - | SLC7A5 | -
HMR_5319 | Na+ [extracellular] + phenylalanine [extracellular] -> Na+ [cytosol] + phenylalanine [cytosol] | several | - | SLC7A2 or ENSG00000087916 or SLC38A1 or SLC38A2 or SLC7A1 | -
HMR_5082 | phenylalanine [cytosol] -> phenylalanine [extracellular] | several | - | SLC7A2 or SLC7A5 or SLC16A10 or SLC36A1 or SLC7A1 or SLC43A1 or SLC7A7 or SLC43A2 or SLC3A2 | -
HMR_5513 | methionine [cytosol] + phenylalanine [extracellular] -> methionine [extracellular] + phenylalanine [cytosol] | several | - | SLC7A5 | -
HMR_5522 | isoleucine [cytosol] + methionine [extracellular] -> isoleucine [extracellular] + methionine [cytosol] | several | - | SLC7A5 | -
HMR_5316 | isoleucine [extracellular] + Na+ [extracellular] -> isoleucine [cytosol] + Na+ [cytosol] | several | - | ENSG00000087916 | -
HMR_5092 | isoleucine [cytosol] -> isoleucine [extracellular] | several | - | SLC7A2 or SLC7A5 or SLC36A1 or SLC7A1 or SLC43A1 or SLC7A7 or SLC43A2 or SLC3A2 | -
HMR_5815 | isoleucine [extracellular] + Na+ [extracellular] + serine [cytosol] -> isoleucine [cytosol] + Na+ [cytosol] + serine [extracellular] | several | - | SLC7A6 | -
HMR_5511 | isoleucine [cytosol] + serine [extracellular] -> isoleucine [extracellular] + serine [cytosol] | several | - | SLC7A5 | -
HMR_5816 | isoleucine [extracellular] + methionine [cytosol] + Na+ [extracellular] -> isoleucine [cytosol] + methionine [extracellular] + Na+ [cytosol] | several | - | SLC7A6 | -
HMR_5532 | isoleucine [cytosol] + tryptophan [extracellular] -> isoleucine [extracellular] + tryptophan [cytosol] | several | - | SLC7A5 or ABCA1 | -
HMR_5817 | isoleucine [extracellular] + Na+ [extracellular] + tryptophan [cytosol] -> isoleucine [cytosol] + Na+ [cytosol] + tryptophan [extracellular] | several | - | SLC7A6 | -
HMR_5541 | isoleucine [cytosol] + phenylalanine [extracellular] -> isoleucine [extracellular] + phenylalanine [cytosol] | several | - | SLC7A5 or ABCA1 | -
HMR_5818 | isoleucine [extracellular] + Na+ [extracellular] + phenylalanine [cytosol] -> isoleucine [cytosol] + Na+ [cytosol] + phenylalanine [extracellular] | several | - | SLC7A6 | -
HMR_5549 | isoleucine [cytosol] + tyrosine [extracellular] -> isoleucine [extracellular] + tyrosine [cytosol] | several | - | SLC7A5 | -
HMR_5819 | isoleucine [extracellular] + Na+ [extracellular] + tyrosine [cytosol] -> isoleucine [cytosol] + Na+ [cytosol] + tyrosine [extracellular] | several | - | SLC7A6 | -
HMR_5562 | isoleucine [cytosol] + leucine [extracellular] -> isoleucine [extracellular] + leucine [cytosol] | several | - | SLC7A5 | -
HMR_5821 | isoleucine [extracellular] + leucine [cytosol] + Na+ [extracellular] -> isoleucine [cytosol] + leucine [extracellular] + Na+ [cytosol] | several | - | SLC7A6 | -
HMR_5567 | isoleucine [cytosol] + proline [extracellular] -> isoleucine [extracellular] + proline [cytosol] | several | - | SLC7A5 | -
HMR_5822 | isoleucine [extracellular] + Na+ [extracellular] + proline [cytosol] -> isoleucine [cytosol] + Na+ [cytosol] + proline [extracellular] | several | - | SLC7A6 | -
HMR_5574 | isoleucine [cytosol] + valine [extracellular] -> isoleucine [extracellular] + valine [cytosol] | several | - | SLC7A5 | -
HMR_5824 | isoleucine [extracellular] + Na+ [extracellular] + valine [cytosol] -> isoleucine [cytosol] + Na+ [cytosol] + valine [extracellular] | several | - | SLC7A6 | -
HMR_5576 | isoleucine [cytosol] + threonine [extracellular] -> isoleucine [extracellular] + threonine [cytosol] | several | - | SLC7A5 | -
HMR_5825 | isoleucine [extracellular] + Na+ [extracellular] + threonine [cytosol] -> isoleucine [cytosol] + Na+ [cytosol] + threonine [extracellular] | several | - | SLC7A6 | -
HMR_5646 | isoleucine [cytosol] + Na+ [extracellular] + serine [extracellular] -> isoleucine [extracellular] + Na+ [cytosol] + serine [cytosol] | several | - | SLC7A6 or SLC7A5 | -
HMR_5826 | homoserine [cytosol] + isoleucine [extracellular] + Na+ [extracellular] -> homoserine [extracellular] + isoleucine [cytosol] + Na+ [cytosol] | several | - | SLC7A6 | -
HMR_5901 | citrulline [cytosol] + homoserine [extracellular] + Na+ [extracellular] -> citrulline [extracellular] + homoserine [cytosol] + Na+ [cytosol] | several | - | SLC7A6 | -
HMR_5983 | citrulline [extracellular] + valine [cytosol] -> citrulline [cytosol] + valine [extracellular] | several | - | SLC7A9 or SLC7A6 | -
HMR_5876 | citrulline [cytosol] + leucine [extracellular] + Na+ [extracellular] -> citrulline [extracellular] + leucine [cytosol] + Na+ [cytosol] | several | - | SLC7A6 | -
HMR_5984 | citrulline [extracellular] + threonine [cytosol] -> citrulline [cytosol] + threonine [extracellular] | several | - | SLC7A9 or SLC7A6 | -
HMR_5881 | citrulline [cytosol] + Na+ [extracellular] + proline [extracellular] -> citrulline [extracellular] + Na+ [cytosol] + proline [cytosol] | several | - | SLC7A6 | -
HMR_5985 | citrulline [extracellular] + homoserine [cytosol] -> citrulline [cytosol] + homoserine [extracellular] | several | - | SLC7A9 or SLC7A6 | -
HMR_5891 | citrulline [cytosol] + Na+ [extracellular] + valine [extracellular] -> citrulline [extracellular] + Na+ [cytosol] + valine [cytosol] | several | - | SLC7A6 | -
HMR_5986 | citrulline [extracellular] + isoleucine [cytosol] -> citrulline [cytosol] + isoleucine [extracellular] | several | - | SLC7A9 or SLC7A6 | -
HMR_5896 | citrulline [cytosol] + Na+ [extracellular] + threonine [extracellular] -> citrulline [extracellular] + Na+ [cytosol] + threonine [cytosol] | several | - | SLC7A6 | -
(reversible) | citrulline [extracellular] -> citrulline [cytosol] | several | - | SLC7A2 | -
HMR_5906 | citrulline [cytosol] + isoleucine [extracellular] + Na+ [extracellular] -> citrulline [extracellular] + isoleucine [cytosol] + Na+ [cytosol] | several | - | SLC7A6 | -
(reversible) | citrulline [extracellular] + lysine [cytosol] -> citrulline [cytosol] + lysine [extracellular] | several | - | SLC7A6 or SLC7A5 | -
(reversible) | arginine [extracellular] + citrulline [cytosol] -> arginine [cytosol] + citrulline [extracellular] | several | - | SLC7A6 or SLC7A5 | -
(reversible) | citrulline [extracellular] + histidine [cytosol] -> citrulline [cytosol] + histidine [extracellular] | several | - | SLC7A6 or SLC7A5 | -
HMR_5958 | histidine [extracellular] + serine [cytosol] -> histidine [cytosol] + serine [extracellular] | several | - | SLC7A9 or SLC7A6 | -
HMR_5585 | histidine [cytosol] + ornithine [extracellular] -> histidine [extracellular] + ornithine [cytosol] | several | - | SLC7A6 or SLC7A5 | -
HMR_5959 | histidine [extracellular] + methionine [cytosol] -> histidine [cytosol] + methionine [extracellular] | several | - | SLC7A9 or SLC7A6 | -
HMR_5845 | histidine [cytosol] + Na+ [extracellular] + serine [extracellular] -> histidine [extracellular] + Na+ [cytosol] + serine [cytosol] | several | - | SLC7A6 | -
HMR_5960 | histidine [extracellular] + tryptophan [cytosol] -> histidine [cytosol] + tryptophan [extracellular] | several | - | SLC7A9 or SLC7A6 | -
HMR_5850 | histidine [cytosol] + methionine [extracellular] + Na+ [extracellular] -> histidine [extracellular] + methionine [cytosol] + Na+ [cytosol] | several | - | SLC7A6 | -
HMR_5961 | histidine [extracellular] + phenylalanine [cytosol] -> histidine [cytosol] + phenylalanine [extracellular] | several | - | SLC7A9 or SLC7A6 | -
HMR_5855 | histidine [cytosol] + Na+ [extracellular] + tryptophan [extracellular] -> histidine [extracellular] + Na+ [cytosol] + tryptophan [cytosol] | several | - | SLC7A6 | -
HMR_5962 | histidine [extracellular] + tyrosine [cytosol] -> histidine [cytosol] + tyrosine [extracellular] | several | - | SLC7A9 or SLC7A6 | -
HMR_5860 | histidine [cytosol] + Na+ [extracellular] + phenylalanine [extracellular] -> histidine [extracellular] + Na+ [cytosol] + phenylalanine [cytosol] | several | - | SLC7A6 | -
HMR_5964 | histidine [extracellular] + leucine [cytosol] -> histidine [cytosol] + leucine [extracellular] | several | - | SLC7A9 or SLC7A6 | -
HMR_5865 | histidine [cytosol] + Na+ [extracellular] + tyrosine [extracellular] -> histidine [extracellular] + Na+ [cytosol] + tyrosine [cytosol] | several | - | SLC7A6 | -
HMR_5965 | histidine [extracellular] + proline [cytosol] -> histidine [cytosol] + proline [extracellular] | several | - | SLC7A9 or SLC7A6 | -
HMR_5875 | histidine [cytosol] + leucine [extracellular] + Na+ [extracellular] -> histidine [extracellular] + leucine [cytosol] + Na+ [cytosol] | several | - | SLC7A6 | -
HMR_5967 | histidine [extracellular] + valine [cytosol] -> histidine [cytosol] + valine [extracellular] | several | - | SLC7A9 or SLC7A6 | -
HMR_5880 | histidine [cytosol] + Na+ [extracellular] + proline [extracellular] -> histidine [extracellular] + Na+ [cytosol] + proline [cytosol] | several | - | SLC7A6 | -
HMR_5968 | histidine [extracellular] + threonine [cytosol] -> histidine [cytosol] + threonine [extracellular] | several | - | SLC7A9 or SLC7A6 | -
HMR_5890 | histidine [cytosol] + Na+ [extracellular] + valine [extracellular] -> histidine [extracellular] + Na+ [cytosol] + valine [cytosol] | several | - | SLC7A6 | -
HMR_5969 | histidine [extracellular] + homoserine [cytosol] -> histidine [cytosol] + homoserine [extracellular] | several | - | SLC7A9 or SLC7A6 | -
HMR_5895 | histidine [cytosol] + Na+ [extracellular] + threonine [extracellular] -> histidine [extracellular] + Na+ [cytosol] + threonine [cytosol] | several | - | SLC7A6 | -
HMR_5970 | histidine [extracellular] + isoleucine [cytosol] -> histidine [cytosol] + isoleucine [extracellular] | several | - | SLC7A9 or SLC7A6 | -
HMR_5905 | histidine [cytosol] + isoleucine [extracellular] + Na+ [extracellular] -> histidine [extracellular] + isoleucine [cytosol] + Na+ [cytosol] | several | - | SLC7A6 | -
HMR_6384 | H+ [cytosol] + histidine [extracellular] + Na+ [extracellular] -> H+ [extracellular] + histidine [cytosol] + Na+ [cytosol] | several | - | SLC38A5 or ENSG00000087916 or SLC38A2 | -
(reversible) | arginine [extracellular] + histidine [cytosol] -> arginine [cytosol] + histidine [extracellular] | several | - | SLC7A6 or SLC7A5 | -
HMR 9593 | chloride [extracellular] + histidine [extracellular] + 2 Na+ [extracellular] -> chloride [cytosol] + histidine [cytosol] + 2 Na+ [cytosol] | several | - | ENSG00000087916 or SLC6A9 | -
(reversible) | histidine [extracellular] -> histidine [cytosol] | several | - | SLC7A2 or SLC7A5 or SLC36A1 or SLC7A1 or SLC43A1 or SLC7A7 or SLC43A2 or SLC3A2 | -
(reversible) | histidine [extracellular] + lysine [cytosol] -> histidine [cytosol] + lysine [extracellular] | several | - | SLC7A6 or SLC7A5 | -
HMR_5910 | lysine [extracellular] + serine [cytosol] -> lysine [cytosol] + serine [extracellular] | several | - | SLC7A9 or SLC7A6 | -
HMR_5842 | lysine [cytosol] + Na+ [extracellular] + serine [extracellular] -> lysine [extracellular] + Na+ [cytosol] + serine [cytosol] | several | - | SLC7A6 or SLC7A7 | -
HMR_5911 | lysine [extracellular] + methionine [cytosol] -> lysine [cytosol] + methionine [extracellular] | several | - | SLC7A9 or SLC7A6 | -
HMR_5847 | lysine [cytosol] + methionine [extracellular] + Na+ [extracellular] -> lysine [extracellular] + methionine [cytosol] + Na+ [cytosol] | several | - | SLC7A6 | -
HMR_5912 | lysine [extracellular] + tryptophan [cytosol] -> lysine [cytosol] + tryptophan [extracellular] | several | - | SLC7A9 or SLC7A6 | -
HMR_5852 | lysine [cytosol] + Na+ [extracellular] + tryptophan [extracellular] -> lysine [extracellular] + Na+ [cytosol] + tryptophan [cytosol] | several | - | SLC7A6 | -
HMR_5913 | lysine [extracellular] + phenylalanine [cytosol] -> lysine [cytosol] + phenylalanine [extracellular] | several | - | SLC7A9 or SLC7A6 | -
HMR_5857 | lysine [cytosol] + Na+ [extracellular] + phenylalanine [extracellular] -> lysine [extracellular] + Na+ [cytosol] + phenylalanine [cytosol] | several | - | SLC7A6 | -
HMR_5914 | lysine [extracellular] + tyrosine [cytosol] -> lysine [cytosol] + tyrosine [extracellular] | several | - | SLC7A9 or SLC7A6 | -
HMR_5862 | lysine [cytosol] + Na+ [extracellular] + tyrosine [extracellular] -> lysine [extracellular] + Na+ [cytosol] + tyrosine [cytosol] | several | - | SLC7A6 | -
HMR_5916 | leucine [cytosol] + lysine [extracellular] -> leucine [extracellular] + lysine [cytosol] | several | - | SLC7A9 or SLC7A6 | -
HMR_5725 | leucine [extracellular] + Na+ [extracellular] + serine [cytosol] -> leucine [cytosol] + Na+ [cytosol] + serine [extracellular] | several | - | SLC7A6 | -
HMR_5505 | leucine [cytosol] + serine [extracellular] -> leucine [extracellular] + serine [cytosol] | several | - | SLC7A5 | -
HMR_5726 | leucine [extracellular] + methionine [cytosol] + Na+ [extracellular] -> leucine [cytosol] + methionine [extracellular] + Na+ [cytosol] | several | - | SLC7A6 | -
HMR_5526 | leucine [cytosol] + tryptophan [extracellular] -> leucine [extracellular] + tryptophan [cytosol] | several | - | SLC7A5 | -
HMR_5727 | leucine [extracellular] + Na+ [extracellular] + tryptophan [cytosol] -> leucine [cytosol] + Na+ [cytosol] + tryptophan [extracellular] | several | - | SLC7A6 | -
HMR_5535 | leucine [cytosol] + phenylalanine [extracellular] -> leucine [extracellular] + phenylalanine [cytosol] | several | - | SLC7A5 or ABCA1 | -
HMR_5728 | leucine [extracellular] + Na+ [extracellular] + phenylalanine [cytosol] -> leucine [cytosol] + Na+ [cytosol] + phenylalanine [extracellular] | several | - | SLC7A6 | -
HMR_5543 | leucine [cytosol] + tyrosine [extracellular] -> leucine [extracellular] + tyrosine [cytosol] | several | - | SLC7A5 | -
HMR_5729 | leucine [extracellular] + Na+ [extracellular] + tyrosine [cytosol] -> leucine [cytosol] + Na+ [cytosol] + tyrosine [extracellular] | several | - | SLC7A6 | -
HMR_5557 | leucine [cytosol] + proline [extracellular] -> leucine [extracellular] + proline [cytosol] | several | - | SLC7A5 | -
HMR_5731 | leucine [extracellular] + Na+ [extracellular] + proline [cytosol] -> leucine [cytosol] + Na+ [cytosol] + proline [extracellular] | several | - | SLC7A6 | -
HMR_5559 | leucine [cytosol] + valine [extracellular] -> leucine [extracellular] + valine [cytosol] | several | - | SLC7A5 | -
HMR_5733 | leucine [extracellular] + Na+ [extracellular] + valine [cytosol] -> leucine [cytosol] + Na+ [cytosol] + valine [extracellular] | several | - | SLC7A6 | -
HMR_5560 | leucine [cytosol] + threonine [extracellular] -> leucine [extracellular] + threonine [cytosol] | several | - | SLC7A5 | -
HMR_5734 | leucine [extracellular] + Na+ [extracellular] + threonine [cytosol] -> leucine [cytosol] + Na+ [cytosol] + threonine [extracellular] | several | - | SLC7A6 | -
HMR_5640 | leucine [cytosol] + Na+ [extracellular] + serine [extracellular] -> leucine [extracellular] + Na+ [cytosol] + serine [cytosol] | several | - | SLC7A6 or SLC7A5 | -
HMR_5735 | homoserine [cytosol] + leucine [extracellular] + Na+ [extracellular] -> homoserine [extracellular] + leucine [cytosol] + Na+ [cytosol] | several | - | SLC7A6 | -
HMR_6379 | homoserine [extracellular] + Na+ [extracellular] -> homoserine [cytosol] + Na+ [cytosol] | several | - | SLC7A2 or SLC7A1 | -
HMR_5690 | homoserine [cytosol] + Na+ [extracellular] + phenylalanine [extracellular] -> homoserine [extracellular] + Na+ [cytosol] + phenylalanine [cytosol] | several | - | SLC7A6 | -
HMR_6383 | H+ [cytosol] + homoserine [extracellular] + Na+ [extracellular] -> H+ [extracellular] + homoserine [cytosol] + Na+ [cytosol] | several | - | SLC7A2 or SLC7A1 | -
HMR_5705 | homoserine [cytosol] + Na+ [extracellular] + tyrosine [extracellular] -> homoserine [extracellular] + Na+ [cytosol] + tyrosine [cytosol] | several | - | SLC7A6 | -
(reversible) | homoserine [extracellular] + serine [cytosol] -> homoserine [cytosol] + serine [extracellular] | several | - | SLC7A5 | -
HMR_5750 | homoserine [cytosol] + Na+ [extracellular] + proline [extracellular] -> homoserine [extracellular] + Na+ [cytosol] + proline [cytosol] | several | - | SLC7A6 | -
(reversible) | homoserine [extracellular] + methionine [cytosol] -> homoserine [cytosol] + methionine [extracellular] | several | - | SLC7A5 | -
HMR_5780 | homoserine [cytosol] + Na+ [extracellular] + valine [extracellular] -> homoserine [extracellular] + Na+ [cytosol] + valine [cytosol] | several | - | SLC7A6 | -
(reversible) | homoserine [extracellular] + tryptophan [cytosol] -> homoserine [cytosol] + tryptophan [extracellular] | several | - | SLC7A5 or ABCA1 | -
HMR_5795 | homoserine [cytosol] + Na+ [extracellular] + threonine [extracellular] -> homoserine [extracellular] + Na+ [cytosol] + threonine [cytosol] | several | - | SLC7A6 | -
(reversible) | homoserine [extracellular] + phenylalanine [cytosol] -> homoserine [cytosol] + phenylalanine [extracellular] | several | - | SLC7A5 or ABCA1 | -
HMR_5921 | homoserine [cytosol] + lysine [extracellular] -> homoserine [extracellular] + lysine [cytosol] | several | - | SLC7A9 or SLC7A6 | -
(reversible) | homoserine [extracellular] + tyrosine [cytosol] -> homoserine [cytosol] + tyrosine [extracellular] | several | - | SLC7A5 | -
HMR_5953 | homoserine [cytosol] + ornithine [extracellular] -> homoserine [extracellular] + ornithine [cytosol] | several | - | SLC7A9 or SLC7A6 | -
(reversible) | homoserine [extracellular] + leucine [cytosol] -> homoserine [cytosol] + leucine [extracellular] | several | - | SLC7A5 | -
(reversible) | glycine [extracellular] + homoserine [cytosol] -> glycine [cytosol] + homoserine [extracellular] | several | - | SLC7A5 | -
(reversible) | homoserine [extracellular] + proline [cytosol] -> homoserine [cytosol] + proline [extracellular] | several | - | SLC7A5 | -
(reversible) | alanine [extracellular] + homoserine [cytosol] -> alanine [cytosol] + homoserine [extracellular] | several | - | SLC7A5 | -
(reversible) | homoserine [extracellular] + valine [cytosol] -> homoserine [cytosol] + valine [extracellular] | several | - | SLC7A5 | -
(reversible) | glutamine [extracellular] + homoserine [cytosol] -> glutamine [cytosol] + homoserine [extracellular] | several | - | SLC7A5 | -
(reversible) | homoserine [extracellular] + threonine [cytosol] -> homoserine [cytosol] + threonine [extracellular] | several | - | SLC7A5 | -
(reversible) | cysteine [extracellular] + homoserine [cytosol] -> cysteine [cytosol] + homoserine [extracellular] | several | - | SLC7A5 | -
(reversible) | homoserine [extracellular] + isoleucine [cytosol] -> homoserine [cytosol] + isoleucine [extracellular] | several | - | SLC7A5 | -
(reversible) | asparagine [extracellular] + homoserine [cytosol] -> asparagine [cytosol] + homoserine [extracellular] | several | - | SLC7A5 | -
HMR_5902 | isoleucine [extracellular] + lysine [cytosol] + Na+ [extracellular] -> isoleucine [cytosol] + lysine [extracellular] + Na+ [cytosol] | several | - | SLC7A6 | -
HMR_5661 | isoleucine [cytosol] + methionine [extracellular] + Na+ [extracellular] -> isoleucine [extracellular] + methionine [cytosol] + Na+ [cytosol] | several | - | SLC7A6 or SLC7A5 | -
HMR_5904 | isoleucine [extracellular] + Na+ [extracellular] + ornithine [cytosol] -> isoleucine [cytosol] + Na+ [cytosol] + ornithine [extracellular] | several | - | SLC7A6 | -
HMR_5676 | isoleucine [cytosol] + Na+ [extracellular] + tryptophan [extracellular] -> isoleucine [extracellular] + Na+ [cytosol] + tryptophan [cytosol] | several | - | SLC7A6 or SLC7A5 | -
HMR_9594 | chloride [extracellular] + isoleucine [extracellular] + 2 Na+ [extracellular] -> chloride [cytosol] + isoleucine [cytosol] + 2 Na+ [cytosol] | several | - | ENSG00000087916 or SLC6A9 | -
HMR_5691 | isoleucine [cytosol] + Na+ [extracellular] + phenylalanine [extracellular] -> isoleucine [extracellular] + Na+ [cytosol] + phenylalanine [cytosol] | several | - | SLC7A6 | -
(reversible) | isoleucine [extracellular] -> isoleucine [cytosol] | several | - | SLC7A2 or SLC7A5 or SLC36A1 or SLC7A1 or SLC43A1 or SLC7A7 or SLC43A2 or SLC3A2 | -
HMR_5706 | isoleucine [cytosol] + Na+ [extracellular] + tyrosine [extracellular] -> isoleucine [extracellular] + Na+ [cytosol] + tyrosine [cytosol] | several | - | SLC7A6 | -
(reversible) | isoleucine [extracellular] + serine [cytosol] -> isoleucine [cytosol] + serine [extracellular] | several | - | SLC7A5 | -
HMR_5736 | isoleucine [cytosol] + leucine [extracellular] + Na+ [extracellular] -> isoleucine [extracellular] + leucine [cytosol] + Na+ [cytosol] | several | - | SLC7A6 | -
(reversible) | isoleucine [extracellular] + methionine [cytosol] -> isoleucine [cytosol] + methionine [extracellular] | several | - | SLC7A5 | -
HMR_5751 | isoleucine [cytosol] + Na+ [extracellular] + proline [extracellular] -> isoleucine [extracellular] + Na+ [cytosol] + proline [cytosol] | several | - | SLC7A6 | -
(reversible) | isoleucine [extracellular] + tryptophan [cytosol] -> isoleucine [cytosol] + tryptophan [extracellular] | several | - | SLC7A5 or ABCA1 | -
HMR_5781 | isoleucine [cytosol] + Na+ [extracellular] + valine [extracellular] -> isoleucine [extracellular] + Na+ [cytosol] + valine [cytosol] | several | - | SLC7A6 | -
(reversible) | isoleucine [extracellular] + phenylalanine [cytosol] -> isoleucine [cytosol] + phenylalanine [extracellular] | several | - | SLC7A5 or ABCA1 | -
HMR_5796 | isoleucine [cytosol] + Na+ [extracellular] + threonine [extracellular] -> isoleucine [extracellular] + Na+ [cytosol] + threonine [cytosol] | several | - | SLC7A6 | -
(reversible) | isoleucine [extracellular] + tyrosine [cytosol] -> isoleucine [cytosol] + tyrosine [extracellular] | several | - | SLC7A5 | -
HMR_5922 | isoleucine [cytosol] + lysine [extracellular] -> isoleucine [extracellular] + lysine [cytosol] | several | - | SLC7A9 or SLC7A6 | -
(reversible) | isoleucine [extracellular] + leucine [cytosol] -> isoleucine [cytosol] + leucine [extracellular] | several | - | SLC7A5 | -
HMR_5954 | isoleucine [cytosol] + ornithine [extracellular] -> isoleucine [extracellular] + ornithine [cytosol] | several | - | SLC7A9 or SLC7A6 | -
(reversible) | isoleucine [extracellular] + proline [cytosol] -> isoleucine [cytosol] + proline [extracellular] | several | - | SLC7A5 | -
(reversible) | glycine [extracellular] + isoleucine [cytosol] -> glycine [cytosol] + isoleucine [extracellular] | several | - | SLC7A5 | -
(reversible) | isoleucine [extracellular] + valine [cytosol] -> isoleucine [cytosol] + valine [extracellular] | several | - | SLC7A5 | -
(reversible) | alanine [extracellular] + isoleucine [cytosol] -> alanine [cytosol] + isoleucine [extracellular] | several | - | SLC7A5 | -
(reversible) | isoleucine [extracellular] + threonine [cytosol] -> isoleucine [cytosol] + threonine [extracellular] | several | - | SLC7A5 | -
(reversible) | glutamine [extracellular] + isoleucine [cytosol] -> glutamine [cytosol] + isoleucine [extracellular] | several | - | SLC7A5 | -
(reversible) | cysteine [extracellular] + isoleucine [cytosol] -> cysteine [cytosol] + isoleucine [extracellular] | several | - | SLC7A5 | -
(reversible) | asparagine [extracellular] + isoleucine [cytosol] -> asparagine [cytosol] + isoleucine [extracellular] | several | - | SLC7A5 | -
HMR_5091 | threonine [extracellular] -> threonine [cytosol] | several | - | SLC7A2 or SLC7A5 or SLC36A1 or SLC7A1 or SLC43A1 or SLC7A7 or SLC43A2 or SLC3A2 | -
HMR_5530 | threonine [cytosol] + tryptophan [extracellular] -> threonine [extracellular] + tryptophan [cytosol] | several | - | SLC7A5 or ABCA1 | -
HMR_5326 | Na+ [extracellular] + threonine [extracellular] -> Na+ [cytosol] + threonine [cytosol] | several | - | ENSG00000087916 or SLC38A1 or SLC38A2 | -
HMR_5547 | threonine [cytosol] + tyrosine [extracellular] -> threonine [extracellular] + tyrosine [cytosol] | several | - | SLC7A5 | -
HMR_5509 | serine [cytosol] + threonine [extracellular] -> serine [extracellular] + threonine [cytosol] | several | - | SLC7A5 | -
HMR_5079 | serine [extracellular] -> serine [cytosol] | several | - | SLC7A2 or SLC7A5 or SLC36A1 or SLC7A1 or SLC43A1 or SLC7A7 or SLC43A2 or SLC3A2 | -
HMR_5501 | serine [cytosol] + tryptophan [extracellular] -> serine [extracellular] + tryptophan [cytosol] | several | - | SLC7A5 | -
HMR_5500 | methionine [cytosol] + serine [extracellular] -> methionine [extracellular] + serine [cytosol] | several | - | SLC7A5 | -
HMR_5650 | methionine [extracellular] + Na+ [extracellular] + serine [cytosol] -> methionine [cytosol] + Na+ [cytosol] + serine [extracellular] | several | - | SLC7A6 or SLC7A5 | -
HMR_5512 | methionine [cytosol] + tryptophan [extracellular] -> methionine [extracellular] + tryptophan [cytosol] | several | - | SLC7A5 | -
HMR_5651 | methionine [extracellular] + Na+ [extracellular] + tryptophan [cytosol] -> methionine [cytosol] + Na+ [cytosol] + tryptophan [extracellular] | several | - | SLC7A6 or SLC7A5 | -
HMR_5514 | methionine [cytosol] + tyrosine [extracellular] -> methionine [extracellular] + tyrosine [cytosol] | several | - | SLC7A5 | -
HMR_5652 | methionine [extracellular] + Na+ [extracellular] + phenylalanine [cytosol] -> methionine [cytosol] + Na+ [cytosol] + phenylalanine [extracellular] | several | - | SLC7A6 or SLC7A5 | -
HMR_5519 | methionine [cytosol] + valine [extracellular] -> methionine [extracellular] + valine [cytosol] | several | - | SLC7A5 | -
HMR_5653 | methionine [extracellular] + Na+ [extracellular] + tyrosine [cytosol] -> methionine [cytosol] + Na+ [cytosol] + tyrosine [extracellular] | several | - | SLC7A6 or SLC7A5 | -
HMR_5520 | methionine [cytosol] + threonine [extracellular] -> methionine [extracellular] + threonine [cytosol] | several | - | SLC7A5 | -
HMR_5655 | leucine [cytosol] + methionine [extracellular] + Na+ [extracellular] -> leucine [extracellular] + methionine [cytosol] + Na+ [cytosol] | several | - | SLC7A6 or SLC7A5 | -
HMR_5872 | leucine [extracellular] + lysine [cytosol] + Na+ [extracellular] -> leucine [cytosol] + lysine [extracellular] + Na+ [cytosol] | several | - | SLC7A6 | -
HMR_5670 | leucine [cytosol] + Na+ [extracellular] + tryptophan [extracellular] -> leucine [extracellular] + Na+ [cytosol] + tryptophan [cytosol] | several | - | SLC7A6 or SLC7A5 | -
HMR_5874 | leucine [extracellular] + Na+ [extracellular] + ornithine [cytosol] -> leucine [cytosol] + Na+ [cytosol] + ornithine [extracellular] | several | - | SLC7A6 | -
HMR_5685 | leucine [cytosol] + Na+ [extracellular] + phenylalanine [extracellular] -> leucine [extracellular] + Na+ [cytosol] + phenylalanine [cytosol] | several | - | SLC7A6 | -
HMR_9595 | chloride [extracellular] + leucine [extracellular] + 2 Na+ [extracellular] -> chloride [cytosol] + leucine [cytosol] + 2 Na+ [cytosol] | several | - | ENSG00000087916 or SLC6A9 | -
HMR_5700 | leucine [cytosol] + Na+ [extracellular] + tyrosine [extracellular] -> leucine [extracellular] + Na+ [cytosol] + tyrosine [cytosol] | several | - | SLC7A6 | -
(reversible) | leucine [extracellular] -> leucine [cytosol] | several | - | SLC7A2 or SLC7A5 or SLC36A1 or SLC7A1 or SLC43A1 or SLC7A7 or SLC43A2 or SLC3A2 | -
HMR_5746 | leucine [cytosol] + Na+ [extracellular] + proline [extracellular] -> leucine [extracellular] + Na+ [cytosol] + proline [cytosol] | several | - | SLC7A6 | -
(reversible) | leucine [extracellular] + serine [cytosol] -> leucine [cytosol] + serine [extracellular] | several | - | SLC7A5 | -
HMR_5776 | leucine [cytosol] + Na+ [extracellular] + valine [extracellular] -> leucine [extracellular] + Na+ [cytosol] + valine [cytosol] | several | - | SLC7A6 | -
(reversible) | leucine [extracellular] + methionine [cytosol] -> leucine [cytosol] + methionine [extracellular] | several | - | SLC7A5 or SLC3A2 | -
HMR_5791 | leucine [cytosol] + Na+ [extracellular] + threonine [extracellular] -> leucine [extracellular] + Na+ [cytosol] + threonine [cytosol] | several | - | SLC7A6 | -
(reversible) | leucine [extracellular] + tryptophan [cytosol] -> leucine [cytosol] + tryptophan [extracellular] | several | - | SLC7A5 | -
HMR_5948 | leucine [cytosol] + ornithine [extracellular] -> leucine [extracellular] + ornithine [cytosol] | several | - | SLC7A9 or SLC7A6 | -
(reversible) | leucine [extracellular] + phenylalanine [cytosol] -> leucine [cytosol] + phenylalanine [extracellular] | several | - | SLC7A5 or ABCA1 | -
(reversible) | glycine [extracellular] + leucine [cytosol] -> glycine [cytosol] + leucine [extracellular] | several | - | SLC7A5 | -
(reversible) | leucine [extracellular] + tyrosine [cytosol] -> leucine [cytosol] + tyrosine [extracellular] | several | - | SLC7A5 | -
HMR_5503 | serine [cytosol] + tyrosine [extracellular] -> serine [extracellular] + tyrosine [cytosol] | several | - | SLC7A5 | -
HMR_5502 | phenylalanine [cytosol] + serine [extracellular] -> phenylalanine [extracellular] + serine [cytosol] | several | - | SLC7A5 | -
HMR_5680 | Na+ [extracellular] + phenylalanine [extracellular] + serine [cytosol] -> Na+ [cytosol] + phenylalanine [cytosol] + serine [extracellular] | several | - | SLC7A6 | -
HMR_5523 | phenylalanine [cytosol] + tryptophan [extracellular] -> phenylalanine [extracellular] + tryptophan [cytosol] | several | - | SLC7A5 | -
HMR_5681 | methionine [cytosol] + Na+ [extracellular] + phenylalanine [extracellular] -> methionine [extracellular] + Na+ [cytosol] + phenylalanine [cytosol] | several | - | SLC7A6 | -
HMR_5656 | methionine [extracellular] + Na+ [extracellular] + proline [cytosol] -> methionine [cytosol] + Na+ [cytosol] + proline [extracellular] | several | - | SLC7A6 or SLC7A5 | -
HMR_5635 | methionine [cytosol] + Na+ [extracellular] + serine [extracellular] -> methionine [extracellular] + Na+ [cytosol] + serine [cytosol] | several | - | SLC7A6 or SLC7A5 | -
HMR_5658 | methionine [extracellular] + Na+ [extracellular] + valine [cytosol] -> methionine [cytosol] + Na+ [cytosol] + valine [extracellular] | several | - | SLC7A6 or SLC7A5 | -
HMR_5666 | methionine [cytosol] + Na+ [extracellular] + tryptophan [extracellular] -> methionine [extracellular] + Na+ [cytosol] + tryptophan [cytosol] | several | - | SLC7A6 or SLC7A5 | -
HMR_5659 | methionine [extracellular] + Na+ [extracellular] + threonine [cytosol] -> methionine [cytosol] + Na+ [cytosol] + threonine [extracellular] | several | - | SLC7A6 or SLC7A5 | -
HMR_5696 | methionine [cytosol] + Na+ [extracellular] + tyrosine [extracellular] -> methionine [extracellular] + Na+ [cytosol] + tyrosine [cytosol] | several | - | SLC7A6 | -
HMR_5849 | methionine [extracellular] + Na+ [extracellular] + ornithine [cytosol] -> methionine [cytosol] + Na+ [cytosol] + ornithine [extracellular] | several | - | SLC7A6 | -
HMR_5741 | methionine [cytosol] + Na+ [extracellular] + proline [extracellular] -> methionine [extracellular] + Na+ [cytosol] + proline [cytosol] | several | - | SLC7A6 | -
HMR_9597 | chloride [extracellular] + methionine [extracellular] + 2 Na+ [extracellular] -> chloride [cytosol] + methionine [cytosol] + 2 Na+ [cytosol] | several | - | ENSG00000087916 or SLC6A9 | -
HMR_5771 | methionine [cytosol] + Na+ [extracellular] + valine [extracellular] -> methionine [extracellular] + Na+ [cytosol] + valine [cytosol] | several | - | SLC7A6 | -
(reversible) | methionine [extracellular] + serine [cytosol] -> methionine [cytosol] + serine [extracellular] | several | - | SLC7A5 | -
HMR_5786 | methionine [cytosol] + Na+ [extracellular] + threonine [extracellular] -> methionine [extracellular] + Na+ [cytosol] + threonine [cytosol] | several | - | SLC7A6 | -
(reversible) | methionine [extracellular] + tryptophan [cytosol] -> methionine [cytosol] + tryptophan [extracellular] | several | - | SLC7A5 | -
HMR_5943 | methionine [cytosol] + ornithine [extracellular] -> methionine [extracellular] + ornithine [cytosol] | several | - | SLC7A9 or SLC7A6 | -
(reversible) | methionine [extracellular] + phenylalanine [cytosol] -> methionine [cytosol] + phenylalanine [extracellular] | several | - | SLC7A5 | -
HMR_5682 | Na+ [extracellular] + phenylalanine [extracellular] + tryptophan [cytosol] -> Na+ [cytosol] + phenylalanine [cytosol] + tryptophan [extracellular] | several | - | SLC7A6 | -
HMR_5533 | phenylalanine [cytosol] + tyrosine [extracellular] -> phenylalanine [extracellular] + tyrosine [cytosol] | several | - | SLC7A5 or ABCA1 | -
HMR_5683 | Na+ [extracellular] + phenylalanine [extracellular] + tyrosine [cytosol] -> Na+ [cytosol] + phenylalanine [cytosol] + tyrosine [extracellular] | several | - | SLC7A6 | -
HMR_5536 | phenylalanine [cytosol] + proline [extracellular] -> phenylalanine [extracellular] + proline [cytosol] | several | - | SLC7A5 or ABCA1 | -
HMR_5686 | Na+ [extracellular] + phenylalanine [extracellular] + proline [cytosol] -> Na+ [cytosol] + phenylalanine [cytosol] + proline [extracellular] | several | - | SLC7A6 | -

Subsystem: Transport, extracellular